Cardiolipin Biosynthesis CL(i-12:0/i-12:0/a-25:0/i-24:0)[rac] (SMP0376270)

Organism: Homo sapiens
Category: Metabolite Pathway / Metabolic

Description
Cardiolipin (CL) is an important component of the inner mitochondrial membrane where it constitutes about 20% of the total lipid composition. It is essential for the optimal function of numerous enzymes that are involved in mitochondrial energy metabolism (Wikipedia). Cardiolipin biosynthesis occurs mainly in the mitochondria, but there also exists an alternative synthesis route for CDP-diacylglycerol that takes place in the endoplasmic reticulum. This second route may supplement this pathway. All membrane-localized enzymes are coloured dark green in the image. First, dihydroxyacetone phosphate (or glycerone phosphate) from glycolysis is used by the cytosolic enzyme glycerol-3-phosphate dehydrogenase [NAD(+)] to synthesize sn-glycerol 3-phosphate. Second, the mitochondrial outer membrane enzyme glycerol-3-phosphate acyltransferase esterifies an acyl-group to the sn-1 position of sn-glycerol 3-phosphate to form 1-acyl-sn-glycerol 3-phosphate (lysophosphatidic acid or LPA). Third, the enzyme 1-acyl-sn-glycerol-3-phosphate acyltransferase converts LPA into phosphatidic acid (PA or 1,2-diacyl-sn-glycerol 3-phosphate) by esterifying an acyl-group to the sn-2 position of the glycerol backbone. PA is then transferred to the inner mitochondrial membrane to continue cardiolipin synthesis. Fourth, magnesium-dependent phosphatidate cytidylyltransferase catalyzes the conversion of PA into CDP-diacylglycerol. Fifth, CDP-diacylglycerol--glycerol-3-phosphate 3-phosphatidyltransferase synthesizes phosphatidylglycerophosphate (PGP). Sixth, phosphatidylglycerophosphatase and protein-tyrosine phosphatase dephosphorylates PGP to form phosphatidylglycerol (PG). Last, cardiolipin synthase catalyzes the synthesis of cardiolipin by transferring a phosphatidyl group from a second CDP-diacylglycerol to PG. It requires a divalent metal cation cofactor.

Proteins
Glycerol-3-phosphate dehydrogenase [NAD(+)], cytoplasmic (GPD1, P21695); 1-Acyl-sn-glycerol-3-phosphate acyltransferase epsilon (AGPAT5, Q9NUQ2); Phosphatidate cytidylyltransferase 2 (CDS2, O95674); CDP-diacylglycerol--glycerol-3-phosphate 3-phosphatidyltransferase, mitochondrial (PGS1, Q32NB8); Phosphatidylglycerophosphatase and protein-tyrosine phosphatase 1 (PTPMT1, Q8WUK0); Cardiolipin synthase (CRLS1, Q9UJA2); Glycerol-3-phosphate acyltransferase

Genes in the diagram
GPAM

Metabolites
CDP-DG(a-25:0/i-24:0); CDP-DG(i-12:0/i-12:0); Coenzyme A; Cytidine monophosphate; Cytidine triphosphate; Dihydroxyacetone phosphate; Glycerol 3-phosphate; Hydrogen Ion; Isododecanoyl-CoA; LysoPA(i-12:0/0:0); NAD; NADH; PA(i-12:0/i-12:0); PG(16:0/16:0); PGP(i-12:0/i-12:0); Phosphate; Pyrophosphate; Water

Reactions among these elements
1. Dihydroxyacetone phosphate + NADH => Glycerol 3-phosphate + NAD; catalysed by Glycerol-3-phosphate dehydrogenase [NAD(+)], cytoplasmic (GPD1)
2. Isododecanoyl-CoA + Glycerol 3-phosphate => Coenzyme A + LysoPA(i-12:0/0:0); catalysed by Glycerol-3-phosphate acyltransferase (GPAM)
3. LysoPA(i-12:0/0:0) + Isododecanoyl-CoA => PA(i-12:0/i-12:0) + Coenzyme A; catalysed by 1-Acyl-sn-glycerol-3-phosphate acyltransferase epsilon (AGPAT5)
4. Cytidine triphosphate + PA(i-12:0/i-12:0) => Pyrophosphate + CDP-DG(i-12:0/i-12:0); catalysed by Phosphatidate cytidylyltransferase 2 (CDS2)
5. CDP-DG(i-12:0/i-12:0) + Glycerol 3-phosphate => PGP(i-12:0/i-12:0) + Cytidine monophosphate; catalysed by CDP-diacylglycerol--glycerol-3-phosphate 3-phosphatidyltransferase, mitochondrial (PGS1)

References
PMID 16678169, PMID 21173190, PMID 22409430, PMID 16460752, PMID 24549054, PMID 7772607, PMID 14702039, PMID 17974005